Naphthalene degradation - Clostridium botulinum E3
KEGG pathway cbt00626
Organism: Clostridium botulinum E3 (Prokaryotes > Bacteria > Clostridia > Clostridium)
Projected from a reference pathway through KEGG orthologs, so not all of it need apply to this organism.
Class: Metabolism > Xenobiotics biodegradation and metabolism

## Reactions
* 1-Hydroxymethylnaphthalene => 1-Naphthaldehyde. 1-Hydroxymethylnaphthalene + NAD+ <=> 1-Naphthaldehyde + NADH + H+ (R06917, EC 1.1.1.1). Catalysed by acetaldehyde dehydrogenase / alcohol dehydrogenase: CLH_1998.
* (2-Naphthyl)methanol => 2-Naphthaldehyde. (2-Naphthyl)methanol + NAD+ <=> 2-Naphthaldehyde + NADH + H+ (R06927, EC 1.1.1.1). Catalysed by acetaldehyde dehydrogenase / alcohol dehydrogenase: CLH_1998.
